Organism: Bacteroides sp. 2_1_22
Category: Metabolite Pathway / Metabolic
Propagated by homology from SMP0001778

## Description
Phospholipids are membrane components in E. coli. The major phospholipids of E. coli are phosphatidylethanolamine, phosphatidylglycerol, and cardiolipin. All phospholipids contain sn-glycerol-3-phosphate esterified with fatty acids at the sn-1 and sn-2 positions. The reaction starts from a glycerone phosphate (dihydroxyacetone phosphate) produced in glycolysis. The glycerone phosphate is transformed into an sn-glycerol 3-phosphate (glycerol 3 phosphate) by NADPH-driven glycerol-3-phosphate dehydrogenase. sn-Glycerol 3-phosphate is transformed to a 1-acyl-sn-glycerol 3-phosphate (lysophosphatidic acid). This can be achieved by an sn-glycerol-3-phosphate acyltransferase that interacts either with a long-chain acyl-CoA or with an acyl-[acp]. The 1-acyl-sn-glycerol 3-phosphate is transformed into a 1,2-diacyl-sn-glycerol 3-phosphate (phosphatidic acid) through a 1-acylglycerol-3-phosphate O-acyltransferase. This compound is then converted into a CPD-diacylglycerol through a CTP phosphatidate cytididyltransferase. CPD-diacylglycerol can be transformed either into an L-1-phosphatidylserine or an L-1-phosphatidylglycerol-phosphate through a phosphatidylserine synthase or a phosphatidylglycerophosphate synthase, respectively. The L-1-phosphatidylserine transforms into L-1-phosphatidylethanolamine through a phosphatidylserine decarboxylase. On the other hand, L-1-phosphatidylglycerol-phosphate gets transformed into an L-1-phosphatidyl-glycerol through a phosphatidylglycerophosphatase. These 2 products combine to produce a cardiolipin and an ethanolamine. The L-1 phosphatidyl-glycerol can also interact with cardiolipin synthase resulting in a glycerol and a cardiolipin.

Pathway: Phospholipid Biosynthesis CL(10:0/19:1(9Z)/10:0/19:1(9Z)) (SMP0559236)